One subsystem of AGORA2 Bacillus cereus MSX A1, a genome-scale metabolic model of Bacillus cereus MSX A1, version 2.01: 12 reactions and 10 genes.

1. Cobinamide adenyltransferase, EC 2.5.1.17
   ATP + Cobinamide + proton <=> Adenosyl cobinamide + triphosphate(5-)  (cytosol)

2. Adenosyl cobinamide kinase, EC 2.7.1.156
   Adenosyl cobinamide + ATP => Adenosyl cobinamide phosphate + ADP + proton  (cytosol)

3. Adenosyl cobinamide phosphate guanyltransferase, EC 2.7.1.156
   Adenosyl cobinamide phosphate + GTP + proton => Adenosine-GDP-cobinamide + Diphosphate  (cytosol)

4. Adenosylcobalamin 5-phosphate synthase, EC 3.1.3.73
   Adenosine-GDP-cobinamide + N1-(alpha-D-ribosyl)-5,6-dimethylbenzimidazole => Adenosylcobalamin + GMP + proton  (cytosol)

5. precorrin-5 C1-methyltransferase, EC 2.1.1.-
   S-Adenosyl-L-methionine + cobalt-precorrin 5 + Water => Acetaldehyde + S-Adenosyl-L-homocysteine + cobalt-precorrin 6 + proton  (cytosol)
   Genes: WP_000444387.1 or II5_RS18845

6. S adenosyl L methionine precorrin 1 C methyltransferase
   S-Adenosyl-L-methionine + Precorrin 1 <=> S-Adenosyl-L-homocysteine + dihydrosirohydrochlorin  (cytosol)
   Genes: II5_RS17730 or II5_RS14185

7. S adenosyl L methionine uroporphyrinogen III C methyltransferase
   S-Adenosyl-L-methionine + Uroporphyrinogen III <=> S-Adenosyl-L-homocysteine + proton + Precorrin 1  (cytosol)
   Genes: II5_RS14185 or II5_RS17730

8. sirohydrochlorin dehydrogenase (NAD), EC 1.3.1.76, 2.1.1.107
   dihydrosirohydrochlorin + Nicotinamide adenine dinucleotide => proton + Nicotinamide adenine dinucleotide - reduced + sirohydrochlorin  (cytosol)
   Genes: 1053220.3.2882_2.peg or 1053220.3.2884_1.peg or 1053220.3.3609_1.peg or 1053220.3.3611_2.peg

9. sirohydrochlorin ferrochelatase, EC 2.1.1.107, 1.3.1.76, 4.99.1.4
   Fe2+ + sirohydrochlorin => 3 proton + Siroheme  (cytosol)

10. Oxygen Independent coproporphyrinogen-III oxidase, EC 1.3.99.22
   2 S-Adenosyl-L-methionine + Coproporphyrinogen III => 2 Carbon dioxide + 2 5-Deoxyadenosine + 2 L-methionine + Protoporphyrinogen IX  (cytosol)
   Genes: II5_RS20485

11. cob(I)yrinic acid a,c-diamide adenosyltransferase, EC 2.5.1.17
   ATP + Cob(I)yrinate a,c diamide + proton => Adenosyl cobyrinate diamide + triphosphate(5-)  (cytosol)
   Genes: 1053220.3.3561_30.peg

12. alpha-ribazole 5-phosphate phosphatase, EC 3.1.3.-
   N1-(5-Phospho-alpha-D-ribosyl)-5,6-dimethylbenzimidazole + Water => hydrogenphosphate + N1-(alpha-D-ribosyl)-5,6-dimethylbenzimidazole  (cytosol)

Subsystem: Vitamin B12 metabolism